Porphyrin and chlorophyll metabolism in an organism or community that the file does not name
Subsystem of ModelinRefCondition_pre4 (SystemsBioinformatics/cbmpy), a genome-scale metabolic model of an organism or community that the file does not name. It holds 19 reactions.
The model file names no subsystems; reactions are grouped by the subsystem or pathway that their identifiers have in BiGG, VMH, KEGG or MetaCyc, so a group may be only a fragment of its pathway.

1. precorrin-6A reductase, EC 1.3.1.54
   H+ + Nicotinamide adenine dinucleotide phosphate - reduced + Precorrin 6A → Nicotinamide adenine dinucleotide phosphate + Precorrin 6B  (cytosol)

2. precorrin-6Y C5,15-methyltransferase (decarboxylating), EC 2.1.1.132
   2 S-Adenosyl-L-methionine + Precorrin 6B → 2 H+ + CO2 + 2 S-Adenosyl-L-homocysteine + Precorrin 8  (cytosol)

3. Hydrogenobyrinate  <=> Hydrogenobyrinate a,c diamide
   2 ATP + H2O + 2 L-Glutamine + Reduced ferredoxin + Hydrogenobyrinate → 2 ADP + H+ + Diphosphate + 2 L-Glutamate + Oxidized ferredoxin + Hydrogenobyrinate a,c diamide  (cytosol)

4. chlorophyll a synthase, EC 2.5.1.62
   H+ + Chlorophyllide a + Phytyl diphosphate → Diphosphate + Chlorophyll a  (cytosol)

5. precorrin-2 C20-methyltransferase, EC 2.1.1.130
   S-Adenosyl-L-methionine + dihydrosirohydrochlorin → H+ + S-Adenosyl-L-homocysteine + Precorrin 3 A  (cytosol)

6. Precorrin 3A + Oxygen <=> Precorrin 3B
   H+ + 0.5 O2 + Precorrin 3 A → Precorrin 3B  (cytosol)

7. precorrin-3B C17-methyltransferase, EC 2.1.1.131
   S-Adenosyl-L-methionine + Precorrin 3B → 3 H+ + S-Adenosyl-L-homocysteine + Precorrin 4  (cytosol)

8. precorrin-4 C11-methyltransferase, EC 2.1.1.133
   S-Adenosyl-L-methionine + Precorrin 4 → H+ + S-Adenosyl-L-homocysteine + Precorrin 5  (cytosol)

9. cob(I)yrinic acid a,c-diamide adenosyltransferase, EC 2.5.1.17
   ATP + H+ + Cob(I)yrinate a,c diamide → Adenosyl cobyrinate diamide + Inorganic triphosphate  (cytosol)

10. uroporphyrinogen decarboxylase (uroporphyrinogen I), EC 4.1.1.37
   4 H+ + Uroporphyrinogen I → 4 CO2 + Coproporphyrinogen I  (cytosol)

11. Mg-protoporphyrin IX magnesium-lyase, EC 6.6.1.1
   ATP + H2O + Protoporphyrin + magnesium ⇌ ADP + 3 H+ + Phosphate + Magnesium protoporphyrin  (cytosol)

12. S-adenosyl-L-methionine_magnesium-protoporphyrin-IX O-methyltransferase, EC 2.1.1.11
   S-Adenosyl-L-methionine + Magnesium protoporphyrin → S-Adenosyl-L-homocysteine + Magnesium protoporphyrin monomethyl ester  (cytosol)

13. magnesium-protoporphyrin-IX 13-monomethyl ester,NADPH_h2o oxidoreductase (hydroxylating)
   H2O + Nicotinamide adenine dinucleotide phosphate + Magnesium protoporphyrin monomethyl ester → H+ + Nicotinamide adenine dinucleotide phosphate - reduced + 13(1)-Hydroxy-magnesium-protoporphyrin IX 13-monomethyl ester  (cytosol)

14. magnesium-protoporphyrin-IX 13-monomethyl ester,NADPH_oxygen oxidoreductase (hydroxylating), EC 1.14.13.81
   H+ + O2 + Nicotinamide adenine dinucleotide phosphate - reduced + 13(1)-Hydroxy-magnesium-protoporphyrin IX 13-monomethyl ester → 2 H2O + Nicotinamide adenine dinucleotide phosphate + 13(1)-Oxo-magnesium-protoporphyrin IX 13-monomethyl ester  (cytosol)

15. magnesium-protoporphyrin-IX 13-monomethyl ester NADPH_oxygen oxidoreductase (hydroxylating), EC 1.14.13.81
   H+ + O2 + Nicotinamide adenine dinucleotide phosphate - reduced + 13(1)-Oxo-magnesium-protoporphyrin IX 13-monomethyl ester → 2 H2O + Nicotinamide adenine dinucleotide phosphate + Divinylprotochlorophyllide  (cytosol)

16. divinyl protochlorophyllide a 8-vinyl-reductase, EC 1.3.1.75
   H+ + Nicotinamide adenine dinucleotide phosphate - reduced + Divinylprotochlorophyllide → Nicotinamide adenine dinucleotide phosphate + Protochlorophyllide  (cytosol)

17. magnesium-protoporphyrin-IX 13-monomethyl ester,NADPH
   Nicotinamide adenine dinucleotide phosphate + 13(1)-Oxo-magnesium-protoporphyrin IX 13-monomethyl ester → H+ + Nicotinamide adenine dinucleotide phosphate - reduced + Divinylprotochlorophyllide  (cytosol)

18. magnesium-protoporphyrin-IX 13-monomethyl ester,NADPH
   Nicotinamide adenine dinucleotide phosphate + 13(1)-Hydroxy-magnesium-protoporphyrin IX 13-monomethyl ester → H+ + Nicotinamide adenine dinucleotide phosphate - reduced + 13(1)-Oxo-magnesium-protoporphyrin IX 13-monomethyl ester  (cytosol)

19. magnesium-protoporphyrin-IX 13-monomethyl ester,NADPH_oxygen oxidoreductase (hydroxylating), EC 1.14.13.81
   H+ + O2 + Nicotinamide adenine dinucleotide phosphate - reduced + Magnesium protoporphyrin monomethyl ester → H2O + Nicotinamide adenine dinucleotide phosphate + 13(1)-Hydroxy-magnesium-protoporphyrin IX 13-monomethyl ester  (cytosol)